One subsystem of AGORA 1.03 Dyadobacter fermentans DSM 18053, a genome-scale metabolic model of Dyadobacter fermentans DSM 18053: 13 reactions and 11 genes.

reaction | equation | compartment | EC | gene rule | PMID
Cytosine Deaminase | cytosine + H2O + H+ => Ammonium + uracil | cytosol | 3.5.4.1 | g.1690.peg.1017 | -
Dihydropyrimidinase (5, 6-Dihydrouracil) | 5,6-dihydrouracil + H2O => N-carbamoyl-beta-alaninate + H+ | cytosol | 3.5.2.2 | g.1690.peg.755 or g.1690.peg.525 or g.1690.peg.283 | -
Dihydropyrimidinase (Dihydrothymine) | 5,6-dihydrothymine + H2O => 3-Ureidoisobutyrate + H+ | cytosol | 3.5.2.2 | g.1690.peg.525 or g.1690.peg.283 or g.1690.peg.755 | -
DUTP Diphosphatase | dUTP + H2O => dUMP + H+ + Diphosphate | cytosol | 3.6.1.-, 3.6.1.23, 3.6.1.9 | g.1690.peg.395 | -
5-Nucleotidase (dUMP) | dUMP + H2O => Deoxyuridine + phosphate | cytosol | 3.1.3.5, 3.1.3.89 | (g.1690.peg.2084 or g.1690.peg.2811) or (g.1690.peg.4221 or g.1690.peg.3055) | -
5-Methylcytosine aminohydrolase | 5-Methylcytosine + H2O + H+ => Ammonium + Thymine | cytosol | - | g.1690.peg.1017 | -
5-Nucleotidase (dCMP) | dCMP + H2O => Deoxycytidine + phosphate | cytosol | 3.1.3.5, 3.1.3.89 | g.1690.peg.2811 or g.1690.peg.2084 | -
Deoxycytidine Deaminase | Deoxycytidine + H2O + H+ => Deoxyuridine + Ammonium | cytosol | 3.5.4.5 | g.1690.peg.411 | -
5-Nucleotidase (CMP) | CMP + H2O => Cytidine + phosphate | cytosol | 3.1.3.5, 3.1.3.91 | g.1690.peg.2811 or g.1690.peg.2084 | -
Cytidine Deaminase | Cytidine + H2O + H+ => Ammonium + Uridine | cytosol | 3.5.4.5 | g.1690.peg.411 | -
5-Nucleotidase (dTMP) | dTMP + H2O => phosphate + Thymidine | cytosol | 3.1.3.35, 3.1.3.5, 3.1.3.89 | g.1690.peg.2084 or g.1690.peg.2811 | -
P1,P4-Bis(5-nucleosyl)-tetraphosphate nucleotidohydrolase | H2O + P1,P4-Bis(5-uridyl) tetraphosphate; UppppU <=> 2 H+ + UMP + UTP | cytosol | - | g.1690.peg.1417 | -
5-Nucleotidase (UMP) | H2O + UMP => phosphate + Uridine | cytosol | 3.1.3.5 | g.1690.peg.2811 or g.1690.peg.2084 | -

Subsystem: Pyrimidine catabolism